One subsystem of SRR9205694.asm1 (Gibbons-Lab/2021_microbiome_course_data), a genome-scale metabolic model of an organism or community that the file does not name: 16 reactions and 21 genes.
The model file names no subsystems; reactions are grouped by the subsystem or pathway that their identifiers have in BiGG, VMH, KEGG or MetaCyc, so a group may be only a fragment of its pathway.

- L-Aspartate + ATP ⇌ 4-Phospho-L-aspartate + ADP in the cytosol. Aspartate kinase (EC 2.7.2.4), encoded by k141_35_204 or k141_44_128.
- L-Aspartate 4-semialdehyde + NADP+ + Phosphate ⇌ 4-Phospho-L-aspartate + H+ + NADPH in the cytosol. Aspartate-semialdehyde dehydrogenase (EC 1.2.1.11), encoded by k141_35_193.
- L-Allo-threonine + NADP+ ⇌ L-2-Amino-3-oxobutanoate + H+ + NADPH in the cytosol. L-allo-threonine dehydrogenase (EC 1.1.1.381), encoded by k141_26_165.
- L-Homoserine + NADP+ ⇌ L-Aspartate 4-semialdehyde + H+ + NADPH in the cytosol. Homoserine dehydrogenase (NADPH) (EC 1.1.1.3), encoded by k141_35_204 or k141_44_128.
- L-Aspartate 4-semialdehyde + Pyruvate → 2,3-Dihydrodipicolinate + 2 H2O + H+ in the cytosol. Dihydrodipicolinate synthase, encoded by k141_50_161.
- 2,3-Dihydrodipicolinate + H+ + NADPH → NADP+ + 2,3,4,5-Tetrahydrodipicolinate in the cytosol. Dihydrodipicolinate reductase (NADPH) (EC 1.3.1.26), encoded by k141_44_177.
- H2O + Succinyl-CoA + 2,3,4,5-Tetrahydrodipicolinate → CoA + N-Succinyl-2-L-amino-6-oxoheptanedioate in the cytosol. Tetrahydrodipicolinate succinylase (EC 2.3.1.117), encoded by k141_35_206 or k141_39_18.
- 2-Oxoglutarate + N-Succinyl-LL-2,6-diaminoheptanedioate ⇌ L-Glutamate + N-Succinyl-2-L-amino-6-oxoheptanedioate in the cytosol. Succinyldiaminopimelate transaminase (EC 2.6.1.17), encoded by k141_26_83 or k141_35_473 or k141_39_40 or k141_44_160 or k141_50_30.
- ATP + L-Homoserine → ADP + H+ + O-Phospho-L-homoserine in the cytosol. Homoserine kinase (EC 2.7.1.39), encoded by k141_34_31.
- H2O + O-Phospho-L-homoserine → Phosphate + L-Threonine in the cytosol. Threonine synthase (EC 4.2.3.1), encoded by k141_34_30 or k141_39_11.
- L-Threonine → Acetaldehyde + Glycine in the cytosol. Threonine aldolase (EC 4.1.2.48, 4.1.2.5), encoded by k141_39_58.
- H2O + L-Threonine O-3-phosphate → Phosphate + L-Threonine in the periplasm. Phospho-L-threonine phosphatase (periplasmic) (EC 3.1.3), encoded by k141_49_29.
- H2O + N-Succinyl-LL-2,6-diaminoheptanedioate → LL-2,6-Diaminoheptanedioate + Succinate in the cytosol. Succinyl-diaminopimelate desuccinylase (EC 3.5.1.18), encoded by k141_44_20.
- LL-2,6-Diaminoheptanedioate ⇌ Meso-2,6-Diaminoheptanedioate in the cytosol. Diaminopimelate epimerase (EC 5.1.1.7), encoded by k141_51_8.
- Meso-2,6-Diaminoheptanedioate + H+ → CO2 + L-Lysine in the cytosol. Diaminopimelate decarboxylase (EC 4.1.1.20), encoded by k141_44_70.
- L-Allo-threonine → Acetaldehyde + Glycine in the cytosol. L-allo-Threonine Aldolase, encoded by k141_39_58.

Genes: k141_35_193, k141_35_204, k141_44_128, k141_26_165, k141_44_70, k141_51_8, k141_44_177, k141_50_161, k141_34_31, k141_49_29, k141_44_20, k141_26_83, k141_35_473, k141_39_40, k141_44_160, k141_50_30, k141_35_206, k141_39_18, k141_39_58, k141_34_30, k141_39_11

Subsystem: Threonine and Lysine Metabolism